Acylglycerides metabolism in Homo sapiens
Subsystem of Generic genome-scale metabolic model of Homo sapiens (QuantitativeBiology/ai-hackathon-humangem), a genome-scale metabolic model of Homo sapiens. It holds 20 reactions and 37 genes.

1. lipoprotein lipase (chylomicron) (MAR00001), EC 3.1.1.34, 3.1.1.23
   chylomicron => chylomicron remnant + 77243 TAG-chylomicron pool  (extracellular)
   Genes: MGLL or ABHD12 or SDC1 or ABHD6 or LPL or GPIHBP1
   Evidence: PMID 3942763, 1279089, 5057882, 8728311, 16200213

2. triacylglycerol acylhydrolase (MAR00002), EC 3.1.1.34
   H2O + TAG-chylomicron pool => 1,2-diacylglycerol-chylomicron pool + fatty acid-chylomicron pool  (extracellular)
   Genes: LPL
   KEGG R02250

3. 1,2-diacyl-sn-glycerol acylhydrolase (MAR00003), EC 3.1.1.3
   1,2-diacylglycerol-chylomicron pool + H2O => 1-acylglycerol-chylomicron pool + fatty acid-chylomicron pool  (extracellular)
   Genes: PNPLA4 or LIPE or PNPLA3 or LIPG or AADAC or DAGLA or DAGLB or LIPC or CEL or PNLIP or PNPLA2 or LIPF or PNLIPRP1 or PNLIPRP3 or PNLIPRP2
   Evidence: PMID 11040182, 1379598, 11812220, 15224187
   KEGG R02687

4. 1-acylglycerol acylhydrolase (MAR00005), EC 3.1.1.23
   1-acylglycerol-chylomicron pool + H2O => fatty acid-chylomicron pool + glycerol  (cytosol)
   Genes: MGLL or ABHD12 or ABHD6
   Evidence: PMID 2318975, 15272052, 8526865, 889853, 9341166
   Rhea 34019; KEGG R01351

5. 1,2-diacyl-sn-glycerol acylhydrolase (MAR00668), EC 3.1.1.3
   1,2-diacylglycerol-LD-PI pool + H2O => 1-acylglycerol-LD-PI pool + H+ + fatty acid pool  (cytosol)
   Genes: PNPLA4 or LIPE or PNPLA3 or LIPG or AADAC or DAGLA or DAGLB or LIPC or CEL or PNLIP or PNPLA2 or LIPF or PNLIPRP1 or PNLIPRP3 or PNLIPRP2
   Evidence: PMID 11812220, 15224187
   KEGG R02687

6. 1-acylglycerol acylhydrolase (MAR00683), EC 3.1.1.23
   1-acylglycerol-LD-PI pool + H2O => glycerol + H+ + fatty acid pool  (cytosol)
   Genes: MGLL or ABHD12 or ABHD6
   Evidence: PMID 15272052, 8526865, 889853, 9341166
   Rhea 34019; KEGG R01351

7. 1,2-diacyl-sn-glycerol acylhydrolase (MAR00669), EC 3.1.1.3
   1,2-diacylglycerol-LD-PC pool + H2O => 1-acylglycerol-LD-PC pool + H+ + fatty acid pool  (cytosol)
   Genes: PNPLA4 or LIPE or PNPLA3 or LIPG or AADAC or DAGLA or DAGLB or LIPC or CEL or PNLIP or PNPLA2 or LIPF or PNLIPRP1 or PNLIPRP3 or PNLIPRP2
   Evidence: PMID 11812220, 15224187
   KEGG R02687

8. 1-acylglycerol acylhydrolase (MAR00680), EC 3.1.1.23
   1-acylglycerol-LD-PC pool + H2O => glycerol + H+ + fatty acid pool  (cytosol)
   Genes: MGLL or ABHD12 or ABHD6
   Evidence: PMID 15272052, 8526865, 889853, 9341166
   Rhea 34019; KEGG R01351

9. 1,2-diacyl-sn-glycerol acylhydrolase (MAR00670), EC 3.1.1.3
   1,2-diacylglycerol-LD-PE pool + H2O => 1-acylglycerol-LD-PE pool + H+ + fatty acid pool  (cytosol)
   Genes: PNPLA4 or LIPE or PNPLA3 or LIPG or AADAC or DAGLA or DAGLB or LIPC or CEL or PNLIP or PNPLA2 or LIPF or PNLIPRP1 or PNLIPRP3 or PNLIPRP2
   Evidence: PMID 11812220, 15224187
   KEGG R02687

10. 1-acylglycerol acylhydrolase (MAR00681), EC 3.1.1.23
   1-acylglycerol-LD-PE pool + H2O => glycerol + H+ + fatty acid pool  (cytosol)
   Genes: MGLL or ABHD12 or ABHD6
   Evidence: PMID 15272052, 8526865, 889853, 9341166
   Rhea 34019; KEGG R01351

11. 1,2-diacyl-sn-glycerol acylhydrolase (MAR00671), EC 3.1.1.3
   1,2-diacylglycerol-LD-PS pool + H2O => 1-acylglycerol-LD-PS pool + H+ + fatty acid pool  (cytosol)
   Genes: PNPLA4 or LIPE or PNPLA3 or LIPG or AADAC or DAGLA or DAGLB or LIPC or CEL or PNLIP or PNPLA2 or LIPF or PNLIPRP1 or PNLIPRP3 or PNLIPRP2
   Evidence: PMID 11812220, 15224187
   KEGG R02687

12. 1-acylglycerol acylhydrolase (MAR00682), EC 3.1.1.23
   1-acylglycerol-LD-PS pool + H2O => glycerol + H+ + fatty acid pool  (cytosol)
   Genes: MGLL or ABHD12 or ABHD6
   Evidence: PMID 15272052, 8526865, 889853, 9341166
   Rhea 34019; KEGG R01351

13. 1,2-diacyl-sn-glycerol acylhydrolase (MAR00672), EC 3.1.1.3
   1,2-diacylglycerol-LD-SM pool + H2O => 1-acylglycerol-LD-SM pool + H+ + fatty acid pool  (cytosol)
   Genes: PNPLA4 or LIPE or PNPLA3 or LIPG or AADAC or DAGLA or DAGLB or LIPC or CEL or PNLIP or PNPLA2 or LIPF or PNLIPRP1 or PNLIPRP3 or PNLIPRP2
   Evidence: PMID 11812220, 15224187
   KEGG R02687

14. 1-acylglycerol acylhydrolase (MAR00684), EC 3.1.1.23
   1-acylglycerol-LD-SM pool + H2O => glycerol + H+ + fatty acid pool  (cytosol)
   Genes: MGLL or ABHD12 or ABHD6
   Evidence: PMID 15272052, 8526865, 889853, 9341166
   Rhea 34019; KEGG R01351

15. Acyl-CoA:glycerone-phosphate O-acyltransferase (MAR07588), EC 2.3.1.42
   DHAP + acyl-CoA pool => acylglycerone-phosphate + CoA  (cytosol)
   Genes: GNPAT
   Rhea 17657; KEGG R01013

16. ATP:1,2-diacylglycerol 3-phosphotransferase (MAR00604), EC 2.7.1.107
   1,2-diacylglycerol-LD-TAG pool + ATP => ADP + H+ + phosphatidate-LD-TAG pool  (cytosol)
   Genes: DGKG or DGKA or DGKD or DGKH or DGKB or DGKQ or DGKZ or DGKE or DGKI or DGKK
   Rhea 10272; KEGG R02240

17. acyl-CoA:1,2-diacyl-sn-glycerol O-acyltransferase (MAR00605), EC 2.3.1.20, 2.3.1.22
   1,2-diacylglycerol-LD-TAG pool + acyl-CoA pool => CoA + TAG-LD pool  (cytosol)
   Genes: DGAT2 or MOGAT3 or MOGAT1 or MOGAT2 or DGAT1
   Evidence: PMID 9789033
   Rhea 10868; KEGG R02251

18. triacylglycerol acylhydrolase (MAR00665), EC 3.1.1.3
   H2O + TAG-LD pool => 1,2-diacylglycerol-LD-TAG pool + H+ + fatty acid pool  (cytosol)
   Genes: PNPLA4 or LIPE or PNPLA3 or LIPG or AADAC or DAGLA or DAGLB or LIPC or CEL or PNLIP or PNPLA2 or LIPF or PNLIPRP1 or PNLIPRP3 or PNLIPRP2
   Evidence: PMID 11812220, 15224187
   KEGG R02250

19. 1,2-diacyl-sn-glycerol acylhydrolase (MAR00667), EC 3.1.1.3
   1,2-diacylglycerol-LD-TAG pool + H2O => 1-acylglycerol-LD-TG1 pool + H+ + fatty acid pool  (cytosol)
   Genes: PNPLA4 or LIPE or PNPLA3 or LIPG or AADAC or DAGLA or DAGLB or LIPC or CEL or PNLIP or PNPLA2 or LIPF or PNLIPRP1 or PNLIPRP3 or PNLIPRP2
   Evidence: PMID 11812220, 15224187
   KEGG R02687

20. 1-acylglycerol acylhydrolase (MAR00679), EC 3.1.1.23
   1-acylglycerol-LD-TG1 pool + H2O => glycerol + H+ + fatty acid pool  (cytosol)
   Genes: MGLL or ABHD12 or ABHD6
   Evidence: PMID 15272052, 8526865, 889853, 9341166
   Rhea 34019; KEGG R01351